Pentose phosphate pathway in Corynebacterium glutamicum ATCC 13032
Subsystem of KBase model GCF_000011325.1, a genome-scale metabolic model of Corynebacterium glutamicum ATCC 13032. It holds 12 reactions and 12 genes.
The model file names no subsystems; reactions are grouped by the subsystem or pathway that their identifiers have in BiGG, VMH, KEGG or MetaCyc, so a group may be only a fragment of its pathway.

reaction | equation | compartment | EC | gene rule | PMID
rxn00772_c0: ATP:D-ribose 5-phosphotransferase | ATP + D-Ribose ⇌ ADP + H+ + ribose-5-phosphate | cytosol | 2.7.1.15 | rbsK2 and rbsK1 | -
rxn00777_c0: D-ribose-5-phosphate aldose-ketose-isomerase | ribose-5-phosphate ⇌ D-Ribulose5-phosphate | cytosol | 5.3.1.6 | CGL_RS12005 | -
rxn01116_c0: D-Ribulose-5-phosphate 3-epimerase | D-Ribulose5-phosphate ⇌ D-Xylulose5-phosphate | cytosol | 5.1.3.1 | rpe | -
rxn01200_c0: Sedoheptulose-7-phosphate:D-glyceraldehyde-3-phosphate glycolaldehyde transferase | Glyceraldehyde3-phosphate + Sedoheptulose7-phosphate ⇌ ribose-5-phosphate + D-Xylulose5-phosphate | cytosol | 2.2.1.1 | tkt | -
rxn00770_c0: ATP:D-ribose-5-phosphate diphosphotransferase | ATP + ribose-5-phosphate ⇌ AMP + H+ + PRPP | cytosol | 2.7.6.1 | CGL_RS04725 | -
rxn00784_c0: 2-deoxy-D-ribose-5-phosphate acetaldehyde-lyase (D-glyceraldehyde-3-phosphate-forming) | deoxyribose-5-phosphate ⇌ Acetaldehyde + Glyceraldehyde3-phosphate | cytosol | 4.1.2.4 | deoC | -
rxn01333_c0: sedoheptulose-7-phosphate:D-glyceraldehyde-3-phosphate glyceronetransferase | Glyceraldehyde3-phosphate + Sedoheptulose7-phosphate ⇌ D-fructose-6-phosphate + D-Erythrose4-phosphate | cytosol | 2.2.1.2 | tal | -
rxn01987_c0: Deoxyribokinase | ADP + H+ + deoxyribose-5-phosphate ⇌ ATP + Thyminose | cytosol | 2.7.1.15 | rbsK2 and rbsK1 | -
rxn01275_c0: ATP:D-Gluconate 6-phosphotransferase | ATP + GLCN ⇌ ADP + H+ + 6-Phospho-D-gluconate | cytosol | 2.7.1.12 | CGL_RS12340 | -
rxn01115_c0: 6-Phospho-D-gluconate:NADP+ 2-oxidoreductase (decarboxylating) | NADP + 6-Phospho-D-gluconate → NADPH + CO2 + D-Ribulose5-phosphate | cytosol | 1.1.1.351, 1.1.1.44 | gndA | -
rxn01975_c0: beta-D-Glucose-6-phosphate:NADP+ 1-oxoreductase | NADP + beta-D-Glucose 6-phosphate ⇌ NADPH + H+ + 6-phospho-D-glucono-1-5-lactone | cytosol | 1.1.1.49 | zwf | -
rxn01476_c0: 6-Phospho-D-glucono-1,5-lactone lactonohydrolase | H2O + 6-phospho-D-glucono-1-5-lactone → H+ + 6-Phospho-D-gluconate | cytosol | 3.1.1.31 | pgl | -